# Biosynthesis of secondary metabolites - Bifidobacterium angulatum (part 1 of 2)
KEGG pathway bang01110
Organism: Bifidobacterium angulatum (Prokaryotes > Bacteria > Actinomycetota > Bifidobacterium)
Genes are placed on KEGG's reference pathway by orthology. The organism may not use every step.
Class: Pathway map

## Valine/isoleucine biosynthesis, pyruvate => valine / 2-oxobutanoate => isoleucine (module M00019, complete in this genome)
Step 1: Pyruvate <=> (S)-2-Acetolactate. (S)-2-Acetolactate + CO2 <=> 2 Pyruvate (R00226, EC 2.2.1.6). Catalysed by acetolactate synthase I/II/III large subunit: BBAG_0189; acetolactate synthase I/III small subunit: BBAG_0188.
Step 2: (S)-2-Acetolactate <=> 3-Hydroxy-3-methyl-2-oxobutanoic acid (R05071, EC 1.1.1.86). Catalysed by ketol-acid reductoisomerase: BBAG_0071, BBAG_0072.
Step 3: 3-Hydroxy-3-methyl-2-oxobutanoic acid <=> (R)-2,3-Dihydroxy-3-methylbutanoate. (R)-2,3-Dihydroxy-3-methylbutanoate + NADP+ <=> 3-Hydroxy-3-methyl-2-oxobutanoic acid + NADPH + H+ (R04440, EC 1.1.1.86). Catalysed by ketol-acid reductoisomerase: BBAG_0071, BBAG_0072.
Alternative to steps 2-3: (S)-2-Acetolactate => (R)-2,3-Dihydroxy-3-methylbutanoate. (R)-2,3-Dihydroxy-3-methylbutanoate + NADP+ <=> (S)-2-Acetolactate + NADPH + H+ (R04439, EC 1.1.1.86). Catalysed by ketol-acid reductoisomerase: BBAG_0071, BBAG_0072.
Step 4: (R)-2,3-Dihydroxy-3-methylbutanoate <=> 3-Methyl-2-oxobutanoic acid. (R)-2,3-Dihydroxy-3-methylbutanoate <=> 3-Methyl-2-oxobutanoic acid + H2O (R04441, EC 4.2.1.9). Catalysed by dihydroxy-acid dehydratase: BBAG_0411.
Step 5: 3-Methyl-2-oxobutanoic acid <=> L-Valine. L-Valine + 2-Oxoglutarate <=> 3-Methyl-2-oxobutanoic acid + L-Glutamate (R01214, EC 2.6.1.42). Catalysed by branched-chain amino acid aminotransferase: BBAG_0773.
Step 6: New starting compound: 2-Oxobutanoate <=> (S)-2-Aceto-2-hydroxybutanoate. Pyruvate + 2-Oxobutanoate <=> (S)-2-Aceto-2-hydroxybutanoate + CO2 (R08648, EC 2.2.1.6). Catalysed by acetolactate synthase I/II/III large subunit: BBAG_0189; acetolactate synthase I/III small subunit: BBAG_0188.
Step 7: (S)-2-Aceto-2-hydroxybutanoate <=> (R)-3-Hydroxy-3-methyl-2-oxopentanoate (R05069, EC 1.1.1.86). Catalysed by ketol-acid reductoisomerase: BBAG_0071, BBAG_0072.
Step 8: (R)-3-Hydroxy-3-methyl-2-oxopentanoate <=> (R)-2,3-Dihydroxy-3-methylpentanoate. (R)-2,3-Dihydroxy-3-methylpentanoate + NADP+ <=> (R)-3-Hydroxy-3-methyl-2-oxopentanoate + NADPH + H+ (R05068, EC 1.1.1.86). Catalysed by ketol-acid reductoisomerase: BBAG_0071, BBAG_0072.
Step 9: (R)-2,3-Dihydroxy-3-methylpentanoate <=> (S)-3-Methyl-2-oxopentanoic acid. (R)-2,3-Dihydroxy-3-methylpentanoate <=> (S)-3-Methyl-2-oxopentanoic acid + H2O (R05070, EC 4.2.1.9). Catalysed by dihydroxy-acid dehydratase: BBAG_0411.
Step 10: (S)-3-Methyl-2-oxopentanoic acid <=> L-Isoleucine. L-Isoleucine + 2-Oxoglutarate <=> (S)-3-Methyl-2-oxopentanoic acid + L-Glutamate (R02199, EC 2.6.1.42). Catalysed by branched-chain amino acid aminotransferase: BBAG_0773.

## Threonine biosynthesis, aspartate => homoserine => threonine (module M00018, complete in this genome)
Step 1: L-Aspartate <=> 4-Phospho-L-aspartate. ATP + L-Aspartate <=> ADP + 4-Phospho-L-aspartate (R00480, EC 2.7.2.4). Catalysed by aspartate kinase: BBAG_1368.
Step 2: 4-Phospho-L-aspartate <=> L-Aspartate 4-semialdehyde. L-Aspartate 4-semialdehyde + Orthophosphate + NADP+ <=> 4-Phospho-L-aspartate + NADPH + H+ (R02291, EC 1.2.1.11). Catalysed by aspartate-semialdehyde dehydrogenase: BBAG_1366.
Step 3: L-Aspartate 4-semialdehyde <=> L-Homoserine. L-Homoserine + NAD+ <=> L-Aspartate 4-semialdehyde + NADH + H+ (R01773, EC 1.1.1.3). Catalysed by homoserine dehydrogenase: BBAG_0124. Alternatively: L-Homoserine + NADP+ <=> L-Aspartate 4-semialdehyde + NADPH + H+ (R01775, EC 1.1.1.3). Catalysed by homoserine dehydrogenase: BBAG_0124.
Step 4: L-Homoserine <=> O-Phospho-L-homoserine. ATP + L-Homoserine <=> ADP + O-Phospho-L-homoserine (R01771, EC 2.7.1.39). Catalysed by homoserine kinase: BBAG_0125.
Step 5: O-Phospho-L-homoserine <=> L-Threonine. O-Phospho-L-homoserine + H2O <=> L-Threonine + Orthophosphate (R01466, EC 4.2.3.1). Catalysed by threonine synthase: BBAG_1077.

## Leucine biosynthesis, 2-oxoisovalerate => 2-oxoisocaproate (module M00432, complete in this genome)
Step 1: 3-Methyl-2-oxobutanoic acid + Acetyl-CoA <=> alpha-Isopropylmalate. alpha-Isopropylmalate + CoA <=> Acetyl-CoA + 3-Methyl-2-oxobutanoic acid + H2O (R01213, EC 2.3.3.13). Catalysed by 2-isopropylmalate synthase: BBAG_1363.
Step 2: alpha-Isopropylmalate <=> (2R,3S)-3-Isopropylmalate. alpha-Isopropylmalate <=> 2-Isopropylmaleate + H2O (R03968, EC 4.2.1.33). Catalysed by 3-isopropylmalate/(R)-2-methylmalate dehydratase large subunit: BBAG_0285; 3-isopropylmalate/(R)-2-methylmalate dehydratase small subunit: BBAG_0286. Then: (2R,3S)-3-Isopropylmalate <=> 2-Isopropylmaleate + H2O (R04001, EC 4.2.1.33). Catalysed by 3-isopropylmalate/(R)-2-methylmalate dehydratase large subunit: BBAG_0285; 3-isopropylmalate/(R)-2-methylmalate dehydratase small subunit: BBAG_0286.
Step 3: (2R,3S)-3-Isopropylmalate => 4-Methyl-2-oxopentanoate. (2R,3S)-3-Isopropylmalate + NAD+ <=> (2S)-2-Isopropyl-3-oxosuccinate + NADH + H+ (R04426, EC 1.1.1.85). Catalysed by 3-isopropylmalate dehydrogenase: BBAG_1261. Then: 4-Methyl-2-oxopentanoate + CO2 <=> (2S)-2-Isopropyl-3-oxosuccinate (R01652). Non-enzymatic.

## Histidine biosynthesis, PRPP => histidine (module M00026, partly present)
Step 1: 5-Phospho-alpha-D-ribose 1-diphosphate <=> 1-(5-Phospho-D-ribosyl)-ATP. 1-(5-Phospho-D-ribosyl)-ATP + Diphosphate <=> ATP + 5-Phospho-alpha-D-ribose 1-diphosphate (R01071, EC 2.4.2.17). Catalysed by ATP phosphoribosyltransferase: BBAG_0828.
Step 2: 1-(5-Phospho-D-ribosyl)-ATP <=> Phosphoribosyl-AMP. 1-(5-Phospho-D-ribosyl)-ATP + H2O <=> Phosphoribosyl-AMP + Diphosphate (R04035, EC 3.6.1.31). Catalysed by phosphoribosyl-ATP pyrophosphohydrolase: BBAG_0829.
Step 3: Phosphoribosyl-AMP <=> 5-(5-Phospho-D-ribosylaminoformimino)-1-(5-phosphoribosyl)-imidazole-4-carboxamide. Phosphoribosyl-AMP + H2O <=> 5-(5-Phospho-D-ribosylaminoformimino)-1-(5-phosphoribosyl)-imidazole-4-carboxamide (R04037, EC 3.5.4.19). Catalysed by phosphoribosyl-AMP cyclohydrolase: BBAG_0835.
Step 4: 5-(5-Phospho-D-ribosylaminoformimino)-1-(5-phosphoribosyl)-imidazole-4-carboxamide <=> N-(5'-Phospho-D-1'-ribulosylformimino)-5-amino-1-(5''-phospho-D-ribosyl)-4-imidazolecarboxamide (R04640, EC 5.3.1.16). Catalysed by phosphoribosyl isomerase A: BBAG_0494.
Step 5: N-(5'-Phospho-D-1'-ribulosylformimino)-5-amino-1-(5''-phospho-D-ribosyl)-4-imidazolecarboxamide <=> D-erythro-1-(Imidazol-4-yl)glycerol 3-phosphate. N-(5'-Phospho-D-1'-ribulosylformimino)-5-amino-1-(5''-phospho-D-ribosyl)-4-imidazolecarboxamide + L-Glutamine <=> D-erythro-1-(Imidazol-4-yl)glycerol 3-phosphate + 1-(5'-Phosphoribosyl)-5-amino-4-imidazolecarboxamide + L-Glutamate (R04558, EC 4.3.2.10). Catalysed by imidazole glycerol-phosphate synthase subunit HisF: BBAG_0836; imidazole glycerol-phosphate synthase subunit HisH: BBAG_0493.
Step 6: D-erythro-1-(Imidazol-4-yl)glycerol 3-phosphate <=> 3-(Imidazol-4-yl)-2-oxopropyl phosphate. D-erythro-1-(Imidazol-4-yl)glycerol 3-phosphate <=> 3-(Imidazol-4-yl)-2-oxopropyl phosphate + H2O (R03457, EC 4.2.1.19). Catalysed by imidazoleglycerol-phosphate dehydratase: BBAG_0491.
Step 7: 3-(Imidazol-4-yl)-2-oxopropyl phosphate <=> L-Histidinol phosphate. L-Histidinol phosphate + 2-Oxoglutarate <=> 3-(Imidazol-4-yl)-2-oxopropyl phosphate + L-Glutamate (R03243, EC 2.6.1.9). Catalysed by histidinol-phosphate aminotransferase: BBAG_0490.
Step 8: L-Histidinol phosphate <=> L-Histidinol. Reaction R03013. No gene is listed for this step.
Step 9: L-Histidinol <=> L-Histidinal. L-Histidinol + NAD+ <=> L-Histidinal + NADH + H+ (R03012, EC 1.1.1.23). Catalysed by histidinol dehydrogenase: BBAG_0489.
Step 10: L-Histidinal <=> L-Histidine. L-Histidinal + H2O + NAD+ <=> L-Histidine + NADH + H+ (R01163, EC 1.1.1.23). Catalysed by histidinol dehydrogenase: BBAG_0489.

## C5 isoprenoid biosynthesis, non-mevalonate pathway (module M00096, partly present)
Step 1: D-Glyceraldehyde 3-phosphate + Pyruvate <=> 1-Deoxy-D-xylulose 5-phosphate. Pyruvate + D-Glyceraldehyde 3-phosphate <=> 1-Deoxy-D-xylulose 5-phosphate + CO2 (R05636, EC 2.2.1.7). Catalysed by 1-deoxy-D-xylulose-5-phosphate synthase: BBAG_0898, BBAG_1170.
Step 2: 1-Deoxy-D-xylulose 5-phosphate <=> 2-C-Methyl-D-erythritol 4-phosphate. 2-C-Methyl-D-erythritol 4-phosphate + NADP+ <=> 1-Deoxy-D-xylulose 5-phosphate + NADPH + H+ (R05688, EC 1.1.1.267). Catalysed by 1-deoxy-D-xylulose-5-phosphate reductoisomerase: BBAG_0399.
Step 3: 2-C-Methyl-D-erythritol 4-phosphate <=> 4-(Cytidine 5'-diphospho)-2-C-methyl-D-erythritol. 2-C-Methyl-D-erythritol 4-phosphate + CTP <=> 4-(Cytidine 5'-diphospho)-2-C-methyl-D-erythritol + Diphosphate (R05633, EC 2.7.7.60). Catalysed by 2-C-methyl-D-erythritol 4-phosphate cytidylyltransferase: BBAG_0295.
Step 4: 4-(Cytidine 5'-diphospho)-2-C-methyl-D-erythritol <=> 2-Phospho-4-(cytidine 5'-diphospho)-2-C-methyl-D-erythritol. 4-(Cytidine 5'-diphospho)-2-C-methyl-D-erythritol + ATP <=> 2-Phospho-4-(cytidine 5'-diphospho)-2-C-methyl-D-erythritol + ADP (R05634, EC 2.7.1.148). Catalysed by 4-diphosphocytidyl-2-C-methyl-D-erythritol kinase: BBAG_1570.
Step 5: 2-Phospho-4-(cytidine 5'-diphospho)-2-C-methyl-D-erythritol <=> 2-C-Methyl-D-erythritol 2,4-cyclodiphosphate. 2-Phospho-4-(cytidine 5'-diphospho)-2-C-methyl-D-erythritol <=> 2-C-Methyl-D-erythritol 2,4-cyclodiphosphate + CMP (R05637, EC 4.6.1.12). Catalysed by 2-C-methyl-D-erythritol 2,4-cyclodiphosphate synthase: BBAG_1016.
Step 6: 2-C-Methyl-D-erythritol 2,4-cyclodiphosphate <=> 1-Hydroxy-2-methyl-2-butenyl 4-diphosphate. 2-C-Methyl-D-erythritol 2,4-cyclodiphosphate + 2 Reduced ferredoxin <=> 1-Hydroxy-2-methyl-2-butenyl 4-diphosphate + H2O + 2 Oxidized ferredoxin (R08689, EC 1.17.7.1). Catalysed by (E)-4-hydroxy-3-methylbut-2-enyl-diphosphate synthase: BBAG_0400. Alternatively: 1-Hydroxy-2-methyl-2-butenyl 4-diphosphate + H2O + Oxidized flavodoxin <=> 2-C-Methyl-D-erythritol 2,4-cyclodiphosphate + Reduced flavodoxin (R10859, EC 1.17.7.3). Catalysed by (E)-4-hydroxy-3-methylbut-2-enyl-diphosphate synthase: BBAG_0400.
Step 7: 1-Hydroxy-2-methyl-2-butenyl 4-diphosphate <=> Isopentenyl diphosphate. 1-Hydroxy-2-methyl-2-butenyl 4-diphosphate + 2 Reduced ferredoxin + 2 H+ <=> Isopentenyl diphosphate + 2 Oxidized ferredoxin + H2O (R05884, EC 1.17.7.4). Catalysed by 4-hydroxy-3-methylbut-2-en-1-yl diphosphate reductase: BBAG_0561.
Step 8: Isopentenyl diphosphate <=> Dimethylallyl diphosphate. Reaction R01123. No gene is listed for this step.

## Lysine biosynthesis, DAP aminotransferase pathway, aspartate => lysine (module M00527, partly present)
Step 1: L-Aspartate <=> 4-Phospho-L-aspartate. Reaction R00480 (BBAG_1368), as in step 1 of module M00018.
Step 2: 4-Phospho-L-aspartate <=> L-Aspartate 4-semialdehyde. Reaction R02291 (BBAG_1366), as in step 2 of module M00018.
Step 3: L-Aspartate 4-semialdehyde <=> (2S,4S)-4-Hydroxy-2,3,4,5-tetrahydrodipicolinate. L-Aspartate 4-semialdehyde + Pyruvate <=> (2S,4S)-4-Hydroxy-2,3,4,5-tetrahydrodipicolinate + H2O (R10147, EC 4.3.3.7). Catalysed by 4-hydroxy-tetrahydrodipicolinate synthase: BBAG_0463.
Step 4: (2S,4S)-4-Hydroxy-2,3,4,5-tetrahydrodipicolinate <=> 2,3,4,5-Tetrahydrodipicolinate. 2,3,4,5-Tetrahydrodipicolinate + NAD+ + H2O <=> (2S,4S)-4-Hydroxy-2,3,4,5-tetrahydrodipicolinate + NADH + H+ (R04198, EC 1.17.1.8). Catalysed by 4-hydroxy-tetrahydrodipicolinate reductase: BBAG_0462. Alternatively: 2,3,4,5-Tetrahydrodipicolinate + NADP+ + H2O <=> (2S,4S)-4-Hydroxy-2,3,4,5-tetrahydrodipicolinate + NADPH + H+ (R04199, EC 1.17.1.8). Catalysed by 4-hydroxy-tetrahydrodipicolinate reductase: BBAG_0462.
Step 5: 2,3,4,5-Tetrahydrodipicolinate <=> LL-2,6-Diaminoheptanedioate. Reaction R07613. No gene is listed for this step.
Step 6: LL-2,6-Diaminoheptanedioate <=> meso-2,6-Diaminoheptanedioate (R02735, EC 5.1.1.7). Catalysed by diaminopimelate epimerase: BBAG_0389.
Step 7: meso-2,6-Diaminoheptanedioate <=> L-Lysine. meso-2,6-Diaminoheptanedioate <=> L-Lysine + CO2 (R00451, EC 4.1.1.20). Catalysed by diaminopimelate decarboxylase: BBAG_0123.

## Shikimate pathway, phosphoenolpyruvate + erythrose-4P => chorismate (module M00022, partly present)
Step 1: Phosphoenolpyruvate + D-Erythrose 4-phosphate <=> 2-Dehydro-3-deoxy-D-arabino-heptonate 7-phosphate. Phosphoenolpyruvate + D-Erythrose 4-phosphate + H2O <=> 2-Dehydro-3-deoxy-D-arabino-heptonate 7-phosphate + Orthophosphate (R01826, EC 2.5.1.54). Catalysed by 3-deoxy-7-phosphoheptulonate synthase: BBAG_0239, BBAG_0299.
Step 2: 2-Dehydro-3-deoxy-D-arabino-heptonate 7-phosphate <=> 3-Dehydroquinate. 2-Dehydro-3-deoxy-D-arabino-heptonate 7-phosphate <=> 3-Dehydroquinate + Orthophosphate (R03083, EC 4.2.3.4). Catalysed by shikimate kinase / 3-dehydroquinate synthase: BBAG_0868.
Step 3: 3-Dehydroquinate <=> 3-Dehydroshikimate. 3-Dehydroquinate <=> 3-Dehydroshikimate + H2O (R03084, EC 4.2.1.10). Catalysed by 3-dehydroquinate dehydratase II: BBAG_0867.
Step 4: 3-Dehydroshikimate <=> Shikimate. Reaction R02413. No gene is listed for this step.
Step 5: Shikimate <=> Shikimate 3-phosphate. ATP + Shikimate <=> ADP + Shikimate 3-phosphate (R02412, EC 2.7.1.71). Catalysed by shikimate kinase / 3-dehydroquinate synthase: BBAG_0868.
Step 6: Shikimate 3-phosphate <=> 5-O-(1-Carboxyvinyl)-3-phosphoshikimate. Phosphoenolpyruvate + Shikimate 3-phosphate <=> Orthophosphate + 5-O-(1-Carboxyvinyl)-3-phosphoshikimate (R03460, EC 2.5.1.19). Catalysed by 3-phosphoshikimate 1-carboxyvinyltransferase: BBAG_0997.
Step 7: 5-O-(1-Carboxyvinyl)-3-phosphoshikimate <=> Chorismate. 5-O-(1-Carboxyvinyl)-3-phosphoshikimate <=> Chorismate + Orthophosphate (R01714, EC 4.2.3.5). Catalysed by chorismate synthase: BBAG_0869.

## Ornithine-ammonia cycle (module M00978, partly present)
Step 1: Ammonia <=> L-Glutamine. ATP + L-Glutamate + Ammonia <=> ADP + Orthophosphate + L-Glutamine (R00253, EC 6.3.1.2). Catalysed by glutamine synthetase: BBAG_0496, BBAG_1112.
Step 2: L-Glutamine <=> Carbamoyl phosphate. 2 ATP + L-Glutamine + HCO3- + H2O <=> 2 ADP + Orthophosphate + L-Glutamate + Carbamoyl phosphate (R00575, EC 6.3.5.5). Catalysed by carbamoyl-phosphate synthase large subunit: BBAG_0516; carbamoyl-phosphate synthase small subunit: BBAG_0515.
Step 3: Carbamoyl phosphate <=> L-Citrulline. Carbamoyl phosphate + L-Ornithine <=> Orthophosphate + L-Citrulline (R01398, EC 2.1.3.3). Catalysed by ornithine carbamoyltransferase: BBAG_1098.
Step 4: L-Citrulline <=> N-(L-Arginino)succinate. ATP + L-Citrulline + L-Aspartate <=> AMP + Diphosphate + N-(L-Arginino)succinate (R01954, EC 6.3.4.5). Catalysed by argininosuccinate synthase: BBAG_1096.
Step 5: N-(L-Arginino)succinate <=> L-Arginine. N-(L-Arginino)succinate <=> Fumarate + L-Arginine (R01086, EC 4.3.2.1). Catalysed by argininosuccinate lyase: BBAG_1095.
Step 6: L-Arginine <=> CO2 + Ammonia. Reaction R13308. No gene is listed for this step.

## Phenylalanine biosynthesis, chorismate => phenylpyruvate => phenylalanine (module M00024, partly present)
Step 1: Chorismate <=> Prephenate (R01715, EC 5.4.99.5). Catalysed by chorismate mutase: BBAG_0094; chorismate mutase / prephenate dehydratase: BBAG_0581.
Step 2: Prephenate <=> Phenylpyruvate. Prephenate <=> Phenylpyruvate + H2O + CO2 (R01373, EC 4.2.1.51). Catalysed by chorismate mutase / prephenate dehydratase: BBAG_0581.
Step 3: Phenylpyruvate <=> L-Phenylalanine. L-Phenylalanine + 2-Oxoglutarate <=> Phenylpyruvate + L-Glutamate (R00694, EC 2.6.1.1, 2.6.1.9). Catalysed by aspartate aminotransferase: BBAG_0136; histidinol-phosphate aminotransferase: BBAG_0490; aspartate aminotransferase: BBAG_1397.

## C10-C20 isoprenoid biosynthesis, bacteria (module M00364, partly present)
Step 1: Dimethylallyl diphosphate + Isopentenyl diphosphate <=> Geranyl diphosphate. Dimethylallyl diphosphate + Isopentenyl diphosphate <=> Diphosphate + Geranyl diphosphate (R01658, EC 2.5.1.1). Catalysed by geranylgeranyl diphosphate synthase, type I: BBAG_0628.
Step 2: Geranyl diphosphate + Isopentenyl diphosphate <=> trans,trans-Farnesyl diphosphate. Geranyl diphosphate + Isopentenyl diphosphate <=> Diphosphate + trans,trans-Farnesyl diphosphate (R02003, EC 2.5.1.10). Catalysed by geranylgeranyl diphosphate synthase, type I: BBAG_0628.
Step 3: trans,trans-Farnesyl diphosphate + Isopentenyl diphosphate <=> Geranylgeranyl diphosphate. trans,trans-Farnesyl diphosphate + Isopentenyl diphosphate <=> Diphosphate + Geranylgeranyl diphosphate (R02061, EC 2.5.1.29). Catalysed by geranylgeranyl diphosphate synthase, type I: BBAG_0628.

## Trehalose biosynthesis, D-glucose-1P => trehalose (module M00565, partly present)
Step 1: D-Glucose 1-phosphate <=> ADP-glucose. ATP + D-Glucose 1-phosphate <=> Diphosphate + ADP-glucose (R00948, EC 2.7.7.27). Catalysed by glucose-1-phosphate adenylyltransferase: BBAG_0858.
Step 2: ADP-glucose <=> Amylose. Reaction R02421. No gene is listed for this step.
Step 3: Amylose <=> Starch (R02110, EC 2.4.1.18). Catalysed by 1,4-alpha-glucan branching enzyme: BBAG_1018.
Step 4: Starch <=> Maltodextrin. Starch + n H2O <=> (n+1) Maltodextrin (R11261, EC 3.2.1.68). Catalysed by isoamylase: BBAG_1001, BBAG_1352.
Step 5: Maltodextrin <=> 1-alpha-D-[(1->4)-alpha-D-Glucosyl](n-1)-alpha-D-glucopyranoside. Reaction R01824. No gene is listed for this step.
Step 6: 1-alpha-D-[(1->4)-alpha-D-Glucosyl](n-1)-alpha-D-glucopyranoside <=> alpha,alpha-Trehalose. Reaction R11256. No gene is listed for this step.

## Further reactions
L-Glutamate <=> L-Glutamyl-tRNA(Glu). tRNA(Glu) + L-Glutamate + ATP <=> L-Glutamyl-tRNA(Glu) + Diphosphate + AMP (R05578, EC 6.1.1.17). Catalysed by glutamyl-tRNA synthetase: BBAG_0282.
2-Phosphoglycolate <=> Glycolate. 2-Phosphoglycolate + H2O <=> Glycolate + Orthophosphate (R01334, EC 3.1.3.18). Catalysed by phosphoglycolate phosphatase: BBAG_0820.
Glycine <=> Ammonia. Glycine + Tetrahydrofolate + NAD+ <=> 5,10-Methylenetetrahydrofolate + Ammonia + CO2 + NADH + H+ (R01221, EC 1.4.1.27). Catalysed by dihydrolipoyl dehydrogenase: BBAG_1110; glycine cleavage system H protein: BBAG_1264.
Riboflavin <=> FMN. ATP + Riboflavin <=> ADP + FMN (R00549, EC 2.7.1.26). Catalysed by riboflavin kinase / FMN adenylyltransferase: BBAG_1308.
FMN <=> FAD. ATP + FMN <=> Diphosphate + FAD (R00161, EC 2.7.7.2). Catalysed by riboflavin kinase / FMN adenylyltransferase: BBAG_1308.
1,4-Dihydroxy-2-naphthoate + all-trans-Polyprenyl diphosphate <=> Demethylmenaquinol. all-trans-Polyprenyl diphosphate + 1,4-Dihydroxy-2-naphthoate <=> Demethylmenaquinol + Diphosphate + CO2 (R10757, EC 2.5.1.74). Catalysed by 1,4-dihydroxy-2-naphthoate polyprenyltransferase: BBAG_1289.
Indoleglycerol phosphate <=> Indole. Indoleglycerol phosphate <=> Indole + D-Glyceraldehyde 3-phosphate (R02340, EC 4.2.1.20). Catalysed by tryptophan synthase alpha chain: BBAG_0832; tryptophan synthase beta chain: BBAG_0833.
L-Methionine <=> S-Adenosyl-L-methionine. Orthophosphate + Diphosphate + S-Adenosyl-L-methionine <=> ATP + L-Methionine + H2O (R00177, EC 2.5.1.6). Catalysed by S-adenosylmethionine synthetase: BBAG_0446.
Acetyl-CoA + Oxaloacetate <=> Citrate. Citrate + CoA <=> Acetyl-CoA + H2O + Oxaloacetate (R00351, EC 2.3.3.1). Catalysed by citrate synthase: BBAG_0371.
Citrate <=> cis-Aconitate. Citrate <=> cis-Aconitate + H2O (R01325, EC 4.2.1.3). Catalysed by aconitate hydratase: BBAG_0597.
cis-Aconitate <=> Isocitrate. Isocitrate <=> cis-Aconitate + H2O (R01900, EC 4.2.1.3). Catalysed by aconitate hydratase: BBAG_0597.
Chorismate <=> Anthranilate. Chorismate + Ammonia <=> Anthranilate + Pyruvate + H2O (R00985, EC 4.1.3.27). Catalysed by anthranilate synthase component I: BBAG_0834.
Chorismate <=> Anthranilate. Chorismate + L-Glutamine <=> Anthranilate + Pyruvate + L-Glutamate (R00986, EC 4.1.3.27). Catalysed by anthranilate synthase component I: BBAG_0834.
Anthranilate <=> N-(5-Phospho-D-ribosyl)anthranilate. N-(5-Phospho-D-ribosyl)anthranilate + Diphosphate <=> Anthranilate + 5-Phospho-alpha-D-ribose 1-diphosphate (R01073, EC 2.4.2.18). Catalysed by anthranilate phosphoribosyltransferase: BBAG_0624.
N-(5-Phospho-D-ribosyl)anthranilate <=> 1-(2-Carboxyphenylamino)-1-deoxy-D-ribulose 5-phosphate (R03509, EC 5.3.1.24). Catalysed by phosphoribosyl isomerase A: BBAG_0494.
Indoleglycerol phosphate <=> L-Tryptophan. L-Serine + Indoleglycerol phosphate <=> L-Tryptophan + D-Glyceraldehyde 3-phosphate + H2O (R02722, EC 4.2.1.20). Catalysed by tryptophan synthase alpha chain: BBAG_0832; tryptophan synthase beta chain: BBAG_0833.
2-Dehydropantoate <=> (R)-Pantoate. (R)-Pantoate + NADP+ <=> 2-Dehydropantoate + NADPH + H+ (R02472, EC 1.1.1.169). Catalysed by 2-dehydropantoate 2-reductase: BBAG_0378.
L-Aspartate <=> beta-Alanine. L-Aspartate <=> beta-Alanine + CO2 (R00489, EC 4.1.1.15). Catalysed by glutamate decarboxylase: BBAG_0476.
dTDP-glucose <=> dTDP-4-oxo-6-deoxy-D-glucose. dTDP-glucose <=> dTDP-4-oxo-6-deoxy-D-glucose + H2O (R06513, EC 4.2.1.46). Catalysed by dTDP-glucose 4,6-dehydratase: BBAG_1464.
L-Arogenate <=> L-Phenylalanine. L-Arogenate <=> L-Phenylalanine + H2O + CO2 (R00691, EC 4.2.1.51). Catalysed by chorismate mutase / prephenate dehydratase: BBAG_0581.
L-Glutamate + L-Cysteine => gamma-L-Glutamyl-L-cysteine. ATP + L-Glutamate + L-Cysteine <=> ADP + Orthophosphate + gamma-L-Glutamyl-L-cysteine (R00894, EC 6.3.2.2). Catalysed by glutamate---cysteine ligase: BBAG_1210.
trans,trans-Farnesyl diphosphate <=> di-trans,poly-cis-Undecaprenyl diphosphate. trans,trans-Farnesyl diphosphate + 8 Isopentenyl diphosphate <=> di-trans,poly-cis-Undecaprenyl diphosphate + 8 Diphosphate (R06447, EC 2.5.1.31). Catalysed by undecaprenyl diphosphate synthase: BBAG_0403.
Acetyl-CoA <=> Malonyl-CoA. ATP + Acetyl-CoA + HCO3- <=> ADP + Orthophosphate + Malonyl-CoA (R00742, EC 6.4.1.2). Catalysed by acetyl-CoA/propionyl-CoA/long-chain acyl-CoA carboxylase, biotin carboxylase, biotin carboxyl carrier protein: BBAG_0157.
cis-beta-D-Glucosyl-2-hydroxycinnamate <=> cis-2-Hydroxycinnamate. cis-beta-D-Glucosyl-2-hydroxycinnamate + H2O <=> cis-2-Hydroxycinnamate + D-Glucose (R04998, EC 3.2.1.21). Catalysed by beta-glucosidase: BBAG_1200, BBAG_1208; beta-glucosidase: BBAG_0148.
Malonyl-CoA <=> Dodecanoyl-[acyl-carrier protein]. Malonyl-CoA + Acetyl-CoA <=> Dodecanoyl-[acyl-carrier protein] (R11671). Catalysed by 3-oxoacyl-[acyl-carrier protein] reductase: BBAG_0778, BBAG_1202.
L-Aspartate <=> Oxaloacetate. L-Aspartate + 2-Oxoglutarate <=> Oxaloacetate + L-Glutamate (R00355, EC 2.6.1.1). Catalysed by aspartate aminotransferase: BBAG_0136; aspartate aminotransferase: BBAG_1397.
Pyruvate <=> Phosphoenolpyruvate. ATP + Pyruvate <=> ADP + Phosphoenolpyruvate (R00200, EC 2.7.1.40). Catalysed by pyruvate kinase: BBAG_1007.
